Cardiolipin Biosynthesis CL(10:0/a-15:0/i-17:0/18:2(9Z,11Z)) (SMP0179820)

Organism: Homo sapiens
Category: Metabolic

Description:
Cardiolipin (CL) is an important component of the inner mitochondrial membrane where it constitutes about 20% of the total lipid composition. It is essential for the optimal function of numerous enzymes that are involved in mitochondrial energy metabolism (Wikipedia). Cardiolipin biosynthesis occurs mainly in the mitochondria, but there also exists an alternative synthesis route for CDP-diacylglycerol that takes place in the endoplasmic reticulum. This second route may supplement this pathway. All membrane-localized enzymes are coloured dark green in the image. First, dihydroxyacetone phosphate (or glycerone phosphate) from glycolysis is used by the cytosolic enzyme glycerol-3-phosphate dehydrogenase [NAD(+)] to synthesize sn-glycerol 3-phosphate. Second, the mitochondrial outer membrane enzyme glycerol-3-phosphate acyltransferase esterifies an acyl-group to the sn-1 position of sn-glycerol 3-phosphate to form 1-acyl-sn-glycerol 3-phosphate (lysophosphatidic acid or LPA). Third, the enzyme 1-acyl-sn-glycerol-3-phosphate acyltransferase converts LPA into phosphatidic acid (PA or 1,2-diacyl-sn-glycerol 3-phosphate) by esterifying an acyl-group to the sn-2 position of the glycerol backbone. PA is then transferred to the inner mitochondrial membrane to continue cardiolipin synthesis. Fourth, magnesium-dependent phosphatidate cytidylyltransferase catalyzes the conversion of PA into CDP-diacylglycerol. Fifth, CDP-diacylglycerol--glycerol-3-phosphate 3-phosphatidyltransferase synthesizes phosphatidylglycerophosphate (PGP). Sixth, phosphatidylglycerophosphatase and protein-tyrosine phosphatase dephosphorylates PGP to form phosphatidylglycerol (PG). Last, cardiolipin synthase catalyzes the synthesis of cardiolipin by transferring a phosphatidyl group from a second CDP-diacylglycerol to PG. It requires a divalent metal cation cofactor.

Reactions among these elements:
1. Dihydroxyacetone phosphate + NADH => Glycerol 3-phosphate + NAD; catalysed by Glycerol-3-phosphate dehydrogenase [NAD(+)], cytoplasmic (GPD1)
2. Decanoyl-CoA + Glycerol 3-phosphate => Coenzyme A + LysoPA(10:0/0:0); catalysed by Glycerol-3-phosphate acyltransferase (GPAM), glycerol-3-phosphate acyltransferase
3. LysoPA(10:0/0:0) + Anteisopentadecanoyl-CoA => Coenzyme A + PA(10:0/a-15:0); catalysed by 1-Acyl-sn-glycerol-3-phosphate acyltransferase epsilon

Proteins:
Glycerol-3-phosphate dehydrogenase [NAD(+)], cytoplasmic (GPD1, P21695); 1-Acyl-sn-glycerol-3-phosphate acyltransferase epsilon (AGPAT5, Q9NUQ2); Phosphatidate cytidylyltransferase 2 (CDS2, O95674); CDP-diacylglycerol--glycerol-3-phosphate 3-phosphatidyltransferase, mitochondrial (PGS1, Q32NB8); Phosphatidylglycerophosphatase and protein-tyrosine phosphatase 1 (PTPMT1, Q8WUK0); Cardiolipin synthase (CRLS1, Q9UJA2); Glycerol-3-phosphate acyltransferase

Genes in the diagram:
GPAM

Metabolites:
Anteisopentadecanoyl-CoA; CDP-DG(i-17:0/18:2(9Z,11Z)); Coenzyme A; Cytidine monophosphate; Cytidine triphosphate; Decanoyl-CoA; Dihydroxyacetone phosphate; Glycerol 3-phosphate; Hydrogen Ion; LysoPA(10:0/0:0); NAD; NADH; PA(10:0/a-15:0); PG(16:0/16:0); Phosphate; Pyrophosphate; Water

References:
PMID 16678169, PMID 21173190, PMID 22409430, PMID 16460752, PMID 24549054, PMID 7772607, PMID 14702039, PMID 17974005